MetaCyc:detoxification of reactive carbonyls in chloroplasts in an organism or community that the file does not name
Subsystem of Model Exported from COBRA Toolbox (emilpaulitz/PCM), a genome-scale metabolic model of an organism or community that the file does not name. It holds 3 reactions and 3 genes.

1. aldose reductase (methylglyoxal) (R02528_EXP_1)
   NADPH + H+, proton + Methylglyoxal -> NADP+ + Hydroxyacetone  (chloroplast)
   Genes: ATZin9_1G37800
   Note: Imported from aragem model, gpr from Uniprot

2. aldose reductase (methylglyoxal) (R02528_EXP_2)
   NADPH + H+, proton + Methylglyoxal -> NADP+ + Hydroxyacetone  (chloroplast)
   Genes: ATZin9_3G53670
   Note: Imported from aragem model, gpr from Uniprot

3. aldose reductase (methylglyoxal) (R02528_EXP_3)
   NADPH + H+, proton + Methylglyoxal -> NADP+ + Hydroxyacetone  (chloroplast)
   Genes: ATZin9_5G13700
   Note: Imported from aragem model, gpr from Uniprot